Pathway: Biosynthesis of amino acids - Paenarthrobacter sp. YJN-D
KEGG pathway payn01230
Organism: Paenarthrobacter sp. YJN-D (Prokaryotes > Bacteria > Actinomycetota > Paenarthrobacter)
Projected from a reference pathway through KEGG orthologs, so not all of it need apply to this organism.
Only part of this genome's gene assignments is listed here.
Class: Pathway map

## Valine/isoleucine biosynthesis, pyruvate => valine / 2-oxobutanoate => isoleucine (module M00019, complete in this genome)
Step 1: Pyruvate => (S)-2-Acetolactate. (S)-2-Acetolactate + CO2 <=> 2 Pyruvate (R00226, EC 2.2.1.6). Catalysed by acetolactate synthase I/II/III large subunit: HMI60_09230, HMI60_12060, HMI60_17275; acetolactate synthase I/III small subunit: ilvN (HMI60_12055).
Step 2: (S)-2-Acetolactate <=> 3-Hydroxy-3-methyl-2-oxobutanoic acid (R05071, EC 1.1.1.86). Catalysed by ketol-acid reductoisomerase: ilvC (HMI60_12050).
Step 3: 3-Hydroxy-3-methyl-2-oxobutanoic acid => (R)-2,3-Dihydroxy-3-methylbutanoate. (R)-2,3-Dihydroxy-3-methylbutanoate + NADP+ <=> 3-Hydroxy-3-methyl-2-oxobutanoic acid + NADPH + H+ (R04440, EC 1.1.1.86). Catalysed by ketol-acid reductoisomerase: ilvC.
Alternative to steps 2-3: (S)-2-Acetolactate => (R)-2,3-Dihydroxy-3-methylbutanoate. (R)-2,3-Dihydroxy-3-methylbutanoate + NADP+ <=> (S)-2-Acetolactate + NADPH + H+ (R04439, EC 1.1.1.86). Catalysed by ketol-acid reductoisomerase: ilvC.
Step 4: (R)-2,3-Dihydroxy-3-methylbutanoate => 3-Methyl-2-oxobutanoic acid. (R)-2,3-Dihydroxy-3-methylbutanoate <=> 3-Methyl-2-oxobutanoic acid + H2O (R04441, EC 4.2.1.9). Catalysed by dihydroxy-acid dehydratase: ilvD (HMI60_05805), ilvD (HMI60_12065).
Step 5: 3-Methyl-2-oxobutanoic acid <=> L-Valine. L-Valine + 2-Oxoglutarate <=> 3-Methyl-2-oxobutanoic acid + L-Glutamate (R01214, EC 2.6.1.42). Catalysed by branched-chain amino acid aminotransferase: HMI60_12000.
Step 6: New starting compound: 2-Oxobutanoate => (S)-2-Aceto-2-hydroxybutanoate. Pyruvate + 2-Oxobutanoate <=> (S)-2-Aceto-2-hydroxybutanoate + CO2 (R08648, EC 2.2.1.6). Catalysed by acetolactate synthase I/II/III large subunit: HMI60_09230, HMI60_12060, HMI60_17275; acetolactate synthase I/III small subunit: ilvN.
Step 7: (S)-2-Aceto-2-hydroxybutanoate <=> (R)-3-Hydroxy-3-methyl-2-oxopentanoate (R05069, EC 1.1.1.86). Catalysed by ketol-acid reductoisomerase: ilvC.
Step 8: (R)-3-Hydroxy-3-methyl-2-oxopentanoate => (R)-2,3-Dihydroxy-3-methylpentanoate. (R)-2,3-Dihydroxy-3-methylpentanoate + NADP+ <=> (R)-3-Hydroxy-3-methyl-2-oxopentanoate + NADPH + H+ (R05068, EC 1.1.1.86). Catalysed by ketol-acid reductoisomerase: ilvC.
Step 9: (R)-2,3-Dihydroxy-3-methylpentanoate => (S)-3-Methyl-2-oxopentanoic acid. (R)-2,3-Dihydroxy-3-methylpentanoate <=> (S)-3-Methyl-2-oxopentanoic acid + H2O (R05070, EC 4.2.1.9). Catalysed by dihydroxy-acid dehydratase: ilvD.
Step 10: (S)-3-Methyl-2-oxopentanoic acid <=> L-Isoleucine. L-Isoleucine + 2-Oxoglutarate <=> (S)-3-Methyl-2-oxopentanoic acid + L-Glutamate (R02199, EC 2.6.1.42). Catalysed by branched-chain amino acid aminotransferase: HMI60_12000.

## Lysine biosynthesis, succinyl-DAP pathway, aspartate => lysine (module M00016, complete in this genome)
Step 1: L-Aspartate => 4-Phospho-L-aspartate. ATP + L-Aspartate <=> ADP + 4-Phospho-L-aspartate (R00480, EC 2.7.2.4). Catalysed by aspartate kinase: HMI60_07090.
Step 2: 4-Phospho-L-aspartate => L-Aspartate 4-semialdehyde. L-Aspartate 4-semialdehyde + Orthophosphate + NADP+ <=> 4-Phospho-L-aspartate + NADPH + H+ (R02291, EC 1.2.1.11). Catalysed by aspartate-semialdehyde dehydrogenase: asd (HMI60_14525).
Step 3: L-Aspartate 4-semialdehyde => (2S,4S)-4-Hydroxy-2,3,4,5-tetrahydrodipicolinate. L-Aspartate 4-semialdehyde + Pyruvate <=> (2S,4S)-4-Hydroxy-2,3,4,5-tetrahydrodipicolinate + H2O (R10147, EC 4.3.3.7). Catalysed by 4-hydroxy-tetrahydrodipicolinate synthase: HMI60_07860, HMI60_09335, dapA (HMI60_11705).
Step 4: (2S,4S)-4-Hydroxy-2,3,4,5-tetrahydrodipicolinate => 2,3,4,5-Tetrahydrodipicolinate. 2,3,4,5-Tetrahydrodipicolinate + NAD+ + H2O <=> (2S,4S)-4-Hydroxy-2,3,4,5-tetrahydrodipicolinate + NADH + H+ (R04198, EC 1.17.1.8). Catalysed by 4-hydroxy-tetrahydrodipicolinate reductase: HMI60_11685. Alternatively: 2,3,4,5-Tetrahydrodipicolinate + NADP+ + H2O <=> (2S,4S)-4-Hydroxy-2,3,4,5-tetrahydrodipicolinate + NADPH + H+ (R04199, EC 1.17.1.8). Catalysed by 4-hydroxy-tetrahydrodipicolinate reductase: HMI60_11685.
Step 5: 2,3,4,5-Tetrahydrodipicolinate => N-Succinyl-2-L-amino-6-oxoheptanedioate. Succinyl-CoA + 2,3,4,5-Tetrahydrodipicolinate + H2O <=> CoA + N-Succinyl-2-L-amino-6-oxoheptanedioate (R04365, EC 2.3.1.117). Catalysed by 2,3,4,5-tetrahydropyridine-2,6-dicarboxylate N-succinyltransferase: dapD (HMI60_13525).
Step 6: N-Succinyl-2-L-amino-6-oxoheptanedioate => N-Succinyl-LL-2,6-diaminoheptanedioate. N-Succinyl-LL-2,6-diaminoheptanedioate + 2-Oxoglutarate <=> N-Succinyl-2-L-amino-6-oxoheptanedioate + L-Glutamate (R04475, EC 2.6.1.17). Catalysed by acetylornithine/N-succinyldiaminopimelate aminotransferase: HMI60_11950; N-succinyldiaminopimelate aminotransferase: HMI60_04805.
Step 7: N-Succinyl-LL-2,6-diaminoheptanedioate => LL-2,6-Diaminoheptanedioate. N-Succinyl-LL-2,6-diaminoheptanedioate + H2O <=> Succinate + LL-2,6-Diaminoheptanedioate (R02734, EC 3.5.1.18). Catalysed by succinyl-diaminopimelate desuccinylase: HMI60_13520.
Step 8: LL-2,6-Diaminoheptanedioate <=> meso-2,6-Diaminoheptanedioate (R02735, EC 5.1.1.7). Catalysed by diaminopimelate epimerase: HMI60_11765.
Step 9: meso-2,6-Diaminoheptanedioate => L-Lysine. meso-2,6-Diaminoheptanedioate <=> L-Lysine + CO2 (R00451, EC 4.1.1.20). Catalysed by diaminopimelate decarboxylase: lysA (HMI60_12580).

## Histidine biosynthesis, PRPP => histidine (module M00026, complete in this genome)
Step 1: 5-Phospho-alpha-D-ribose 1-diphosphate => 1-(5-Phospho-D-ribosyl)-ATP. 1-(5-Phospho-D-ribosyl)-ATP + Diphosphate <=> ATP + 5-Phospho-alpha-D-ribose 1-diphosphate (R01071, EC 2.4.2.17). Catalysed by ATP phosphoribosyltransferase: HMI60_01760.
Step 2: 1-(5-Phospho-D-ribosyl)-ATP => Phosphoribosyl-AMP. 1-(5-Phospho-D-ribosyl)-ATP + H2O <=> Phosphoribosyl-AMP + Diphosphate (R04035, EC 3.6.1.31). Catalysed by phosphoribosyl-ATP pyrophosphohydrolase: HMI60_01755.
Step 3: Phosphoribosyl-AMP => 5-(5-Phospho-D-ribosylaminoformimino)-1-(5-phosphoribosyl)-imidazole-4-carboxamide. Phosphoribosyl-AMP + H2O <=> 5-(5-Phospho-D-ribosylaminoformimino)-1-(5-phosphoribosyl)-imidazole-4-carboxamide (R04037, EC 3.5.4.19). Catalysed by phosphoribosyl-AMP cyclohydrolase: hisI (HMI60_01775).
Step 4: 5-(5-Phospho-D-ribosylaminoformimino)-1-(5-phosphoribosyl)-imidazole-4-carboxamide <=> N-(5'-Phospho-D-1'-ribulosylformimino)-5-amino-1-(5''-phospho-D-ribosyl)-4-imidazolecarboxamide (R04640, EC 5.3.1.16). Catalysed by phosphoribosyl isomerase A: priA (HMI60_11815).
Step 5: N-(5'-Phospho-D-1'-ribulosylformimino)-5-amino-1-(5''-phospho-D-ribosyl)-4-imidazolecarboxamide => D-erythro-1-(Imidazol-4-yl)glycerol 3-phosphate. N-(5'-Phospho-D-1'-ribulosylformimino)-5-amino-1-(5''-phospho-D-ribosyl)-4-imidazolecarboxamide + L-Glutamine <=> D-erythro-1-(Imidazol-4-yl)glycerol 3-phosphate + 1-(5'-Phosphoribosyl)-5-amino-4-imidazolecarboxamide + L-Glutamate (R04558, EC 4.3.2.10). Catalysed by imidazole glycerol-phosphate synthase subunit HisF: hisF (HMI60_01765); imidazole glycerol-phosphate synthase subunit HisH: hisH (HMI60_11805).
Step 6: D-erythro-1-(Imidazol-4-yl)glycerol 3-phosphate => 3-(Imidazol-4-yl)-2-oxopropyl phosphate. D-erythro-1-(Imidazol-4-yl)glycerol 3-phosphate <=> 3-(Imidazol-4-yl)-2-oxopropyl phosphate + H2O (R03457, EC 4.2.1.19). Catalysed by imidazoleglycerol-phosphate dehydratase: hisB (HMI60_11800).
Step 7: 3-(Imidazol-4-yl)-2-oxopropyl phosphate => L-Histidinol phosphate. L-Histidinol phosphate + 2-Oxoglutarate <=> 3-(Imidazol-4-yl)-2-oxopropyl phosphate + L-Glutamate (R03243, EC 2.6.1.9). Catalysed by histidinol-phosphate aminotransferase: HMI60_11795, HMI60_18865.
Step 8: L-Histidinol phosphate => L-Histidinol. L-Histidinol phosphate + H2O <=> L-Histidinol + Orthophosphate (R03013, EC 3.1.3.15). Catalysed by histidinol-phosphatase: hisN (HMI60_12745).
Step 9: L-Histidinol => L-Histidinal. L-Histidinol + NAD+ <=> L-Histidinal + NADH + H+ (R03012, EC 1.1.1.23). Catalysed by histidinol dehydrogenase: hisD (HMI60_01275).
Step 10: L-Histidinal => L-Histidine. L-Histidinal + H2O + NAD+ <=> L-Histidine + NADH + H+ (R01163, EC 1.1.1.23). Catalysed by histidinol dehydrogenase: hisD.

## Shikimate pathway, phosphoenolpyruvate + erythrose-4P => chorismate (module M00022, complete in this genome)
Step 1: Phosphoenolpyruvate + D-Erythrose 4-phosphate => 2-Dehydro-3-deoxy-D-arabino-heptonate 7-phosphate. Phosphoenolpyruvate + D-Erythrose 4-phosphate + H2O <=> 2-Dehydro-3-deoxy-D-arabino-heptonate 7-phosphate + Orthophosphate (R01826, EC 2.5.1.54). Catalysed by 3-deoxy-7-phosphoheptulonate synthase: HMI60_01120, HMI60_15855.
Step 2: 2-Dehydro-3-deoxy-D-arabino-heptonate 7-phosphate => 3-Dehydroquinate. 2-Dehydro-3-deoxy-D-arabino-heptonate 7-phosphate <=> 3-Dehydroquinate + Orthophosphate (R03083, EC 4.2.3.4). Catalysed by 3-dehydroquinate synthase: HMI60_03835.
Step 3: 3-Dehydroquinate => 3-Dehydroshikimate. 3-Dehydroquinate <=> 3-Dehydroshikimate + H2O (R03084, EC 4.2.1.10). Catalysed by 3-dehydroquinate dehydratase II: aroQ (HMI60_16170).
Step 4: 3-Dehydroshikimate => Shikimate. Reaction R02413.
Step 5: Shikimate => Shikimate 3-phosphate. ATP + Shikimate <=> ADP + Shikimate 3-phosphate (R02412, EC 2.7.1.71). Catalysed by shikimate kinase: HMI60_03840.
Step 6: Shikimate 3-phosphate => 5-O-(1-Carboxyvinyl)-3-phosphoshikimate. Phosphoenolpyruvate + Shikimate 3-phosphate <=> Orthophosphate + 5-O-(1-Carboxyvinyl)-3-phosphoshikimate (R03460, EC 2.5.1.19). Catalysed by 3-phosphoshikimate 1-carboxyvinyltransferase: aroA (HMI60_12735).
Step 7: 5-O-(1-Carboxyvinyl)-3-phosphoshikimate => Chorismate. 5-O-(1-Carboxyvinyl)-3-phosphoshikimate <=> Chorismate + Orthophosphate (R01714, EC 4.2.3.5). Catalysed by chorismate synthase: aroC (HMI60_03845).

## Glycolysis, core module involving three-carbon compounds (module M00002, complete in this genome)
Step 1: Glycerone phosphate <=> D-Glyceraldehyde 3-phosphate. D-Glyceraldehyde 3-phosphate <=> Glycerone phosphate (R01015, EC 5.3.1.1). Catalysed by triosephosphate isomerase (TIM): HMI60_02865.
Step 2: D-Glyceraldehyde 3-phosphate <=> 3-Phospho-D-glyceroyl phosphate. D-Glyceraldehyde 3-phosphate + Orthophosphate + NAD+ <=> 3-Phospho-D-glyceroyl phosphate + NADH + H+ (R01061, EC 1.2.1.12). Catalysed by glyceraldehyde 3-phosphate dehydrogenase (phosphorylating): gap (HMI60_02855), HMI60_04480.
Step 3: 3-Phospho-D-glyceroyl phosphate <=> 3-Phospho-D-glycerate. ATP + 3-Phospho-D-glycerate <=> ADP + 3-Phospho-D-glyceroyl phosphate (R01512, EC 2.7.2.3). Catalysed by phosphoglycerate kinase: HMI60_02860.
Step 4: 3-Phospho-D-glycerate <=> 2-Phospho-D-glycerate. 2-Phospho-D-glycerate <=> 3-Phospho-D-glycerate (R01518, EC 5.4.2.11). Catalysed by 2,3-bisphosphoglycerate-dependent phosphoglycerate mutase: HMI60_08150.
Step 5: 2-Phospho-D-glycerate <=> Phosphoenolpyruvate. 2-Phospho-D-glycerate <=> Phosphoenolpyruvate + H2O (R00658, EC 4.2.1.11). Catalysed by enolase 1/2/3: eno (HMI60_10155).
Step 6: Phosphoenolpyruvate => Pyruvate. ATP + Pyruvate <=> ADP + Phosphoenolpyruvate (R00200, EC 2.7.1.40). Catalysed by pyruvate kinase: pyk (HMI60_01825).

## Threonine biosynthesis, aspartate => homoserine => threonine (module M00018, complete in this genome)
Step 1: L-Aspartate => 4-Phospho-L-aspartate. Reaction R00480 (HMI60_07090), as in step 1 of module M00016.
Step 2: 4-Phospho-L-aspartate => L-Aspartate 4-semialdehyde. Reaction R02291 (asd), as in step 2 of module M00016.
Step 3: L-Aspartate 4-semialdehyde => L-Homoserine. L-Homoserine + NAD+ <=> L-Aspartate 4-semialdehyde + NADH + H+ (R01773, EC 1.1.1.3). Catalysed by homoserine dehydrogenase: HMI60_02380, HMI60_12575. Alternatively: L-Homoserine + NADP+ <=> L-Aspartate 4-semialdehyde + NADPH + H+ (R01775, EC 1.1.1.3). Catalysed by homoserine dehydrogenase: HMI60_02380, HMI60_12575.
Step 4: L-Homoserine => O-Phospho-L-homoserine. ATP + L-Homoserine <=> ADP + O-Phospho-L-homoserine (R01771, EC 2.7.1.39). Catalysed by homoserine kinase: HMI60_12565.
Step 5: O-Phospho-L-homoserine => L-Threonine. O-Phospho-L-homoserine + H2O <=> L-Threonine + Orthophosphate (R01466, EC 4.2.3.1). Catalysed by threonine synthase: HMI60_12570.

## Ornithine biosynthesis, glutamate => ornithine (module M00028, complete in this genome)
Step 1: L-Glutamate => N-Acetyl-L-glutamate. Acetyl-CoA + L-Glutamate <=> CoA + N-Acetyl-L-glutamate (R00259, EC 2.3.1.1). Catalysed by amino-acid N-acetyltransferase: HMI60_04990; glutamate N-acetyltransferase / amino-acid N-acetyltransferase: argJ (HMI60_11940).
Step 2: N-Acetyl-L-glutamate => N-Acetyl-L-glutamate 5-phosphate. ATP + N-Acetyl-L-glutamate <=> ADP + N-Acetyl-L-glutamate 5-phosphate (R02649, EC 2.7.2.8). Catalysed by acetylglutamate kinase: argB (HMI60_11945).
Step 3: N-Acetyl-L-glutamate 5-phosphate => N-Acetyl-L-glutamate 5-semialdehyde. N-Acetyl-L-glutamate 5-semialdehyde + Orthophosphate + NADP+ <=> N-Acetyl-L-glutamate 5-phosphate + NADPH + H+ (R03443, EC 1.2.1.38). Catalysed by N-acetyl-gamma-glutamyl-phosphate reductase: HMI60_11935.
Step 4: N-Acetyl-L-glutamate 5-semialdehyde => N-Acetylornithine. N-Acetylornithine + 2-Oxoglutarate <=> N-Acetyl-L-glutamate 5-semialdehyde + L-Glutamate (R02283, EC 2.6.1.11). Catalysed by acetylornithine/N-succinyldiaminopimelate aminotransferase: HMI60_11950.
Step 5: N-Acetylornithine => L-Ornithine. N-Acetylornithine + L-Glutamate <=> L-Ornithine + N-Acetyl-L-glutamate (R02282, EC 2.3.1.35). Catalysed by glutamate N-acetyltransferase / amino-acid N-acetyltransferase: argJ.

## Pentose phosphate pathway, non-oxidative phase, fructose-6P => ribose-5P (module M00007, complete in this genome)
Step 1: D-Fructose 6-phosphate + D-Glyceraldehyde 3-phosphate <=> D-Erythrose 4-phosphate + D-Xylulose 5-phosphate (R01067, EC 2.2.1.1). Catalysed by transketolase: HMI60_02905, HMI60_19820, HMI60_19825.
Step 2: D-Erythrose 4-phosphate + D-Fructose 6-phosphate <=> Sedoheptulose 7-phosphate + D-Glyceraldehyde 3-phosphate. Sedoheptulose 7-phosphate + D-Glyceraldehyde 3-phosphate <=> D-Erythrose 4-phosphate + D-Fructose 6-phosphate (R08575, EC 2.2.1.2). Catalysed by transaldolase: tal (HMI60_02900).
Step 3: Sedoheptulose 7-phosphate + D-Glyceraldehyde 3-phosphate <=> D-Ribose 5-phosphate + D-Xylulose 5-phosphate (R01641, EC 2.2.1.1). Catalysed by transketolase: HMI60_02905, HMI60_19820, HMI60_19825.
Step 4: D-Xylulose 5-phosphate <=> D-Ribulose 5-phosphate. D-Ribulose 5-phosphate <=> D-Xylulose 5-phosphate (R01529, EC 5.1.3.1). Catalysed by ribulose-phosphate 3-epimerase: rpe (HMI60_01720).
Step 5: D-Ribulose 5-phosphate <=> D-Ribose 5-phosphate. D-Ribose 5-phosphate <=> D-Ribulose 5-phosphate (R01056, EC 5.3.1.6). Catalysed by ribose 5-phosphate isomerase B: HMI60_04365, HMI60_09440, HMI60_19850.

## Formaldehyde assimilation, ribulose monophosphate pathway (module M00345, complete in this genome)
Step 1: D-Ribulose 5-phosphate + Formaldehyde <=> D-arabino-Hex-3-ulose 6-phosphate (R05338, EC 4.1.2.43). Catalysed by 3-hexulose-6-phosphate synthase: hxlA (HMI60_06410).
Step 2: D-arabino-Hex-3-ulose 6-phosphate <=> D-Fructose 6-phosphate (R05339, EC 5.3.1.27). Catalysed by 6-phospho-3-hexuloisomerase: hxlB (HMI60_06405).
Step 3: D-Fructose 6-phosphate <=> D-Fructose 1,6-bisphosphate. ATP + D-Fructose 6-phosphate <=> ADP + D-Fructose 1,6-bisphosphate (R00756, EC 2.7.1.11). Catalysed by ATP-dependent phosphofructokinase / diphosphate-dependent phosphofructokinase: HMI60_14435.
Step 4: D-Fructose 1,6-bisphosphate <=> D-Glyceraldehyde 3-phosphate. D-Fructose 1,6-bisphosphate <=> Glycerone phosphate + D-Glyceraldehyde 3-phosphate (R01068, EC 4.1.2.13). Catalysed by fructose-bisphosphate aldolase, class II: fbaA (HMI60_06650), HMI60_11100.

## Serine biosynthesis, glycerate-3P => serine (module M00020, complete in this genome)
Step 1: 3-Phospho-D-glycerate <=> 3-Phosphonooxypyruvate. 3-Phospho-D-glycerate + NAD+ <=> 3-Phosphonooxypyruvate + NADH + H+ (R01513, EC 1.1.1.95). Catalysed by D-3-phosphoglycerate dehydrogenase / 2-oxoglutarate reductase: HMI60_12045.
Step 2: 3-Phosphonooxypyruvate <=> O-Phospho-L-serine. O-Phospho-L-serine + 2-Oxoglutarate <=> 3-Phosphonooxypyruvate + L-Glutamate (R04173, EC 2.6.1.52). Catalysed by phosphoserine aminotransferase: HMI60_08860.
Step 3: O-Phospho-L-serine => L-Serine. O-Phospho-L-serine + H2O <=> L-Serine + Orthophosphate (R00582, EC 3.1.3.3). Catalysed by phosphoserine phosphatase: serB (HMI60_03060).

## Citrate cycle, first carbon oxidation, oxaloacetate => 2-oxoglutarate (module M00010, complete in this genome)
Step 1: Oxaloacetate + Acetyl-CoA => Citrate. Citrate + CoA <=> Acetyl-CoA + H2O + Oxaloacetate (R00351, EC 2.3.3.1, 2.3.3.5). Catalysed by citrate synthase: HMI60_13550; 2-methylcitrate synthase: HMI60_00930.
Step 2: Citrate => Isocitrate. Citrate <=> cis-Aconitate + H2O (R01325, EC 4.2.1.3). Catalysed by aconitate hydratase A / 2-methylisocitrate dehydratase: HMI60_01560. Then: Isocitrate <=> cis-Aconitate + H2O (R01900, EC 4.2.1.3). Catalysed by aconitate hydratase A / 2-methylisocitrate dehydratase: HMI60_01560. Alternatively: Citrate <=> Isocitrate (R01324, EC 4.2.1.3). Catalysed by aconitate hydratase A / 2-methylisocitrate dehydratase: HMI60_01560.
Step 3: Isocitrate => 2-Oxoglutarate. Isocitrate + NADP+ <=> Oxalosuccinate + NADPH + H+ (R01899, EC 1.1.1.42). Catalysed by isocitrate dehydrogenase: HMI60_09860. Then: Oxalosuccinate <=> 2-Oxoglutarate + CO2 (R00268, EC 1.1.1.42). Catalysed by isocitrate dehydrogenase: HMI60_09860. Alternatively: Isocitrate + NADP+ <=> 2-Oxoglutarate + CO2 + NADPH + H+ (R00267, EC 1.1.1.42). Catalysed by isocitrate dehydrogenase: HMI60_09860.

## Proline biosynthesis, glutamate => proline (module M00015, complete in this genome)
Step 1: L-Glutamate => L-Glutamyl 5-phosphate. ATP + L-Glutamate <=> ADP + L-Glutamyl 5-phosphate (R00239, EC 2.7.2.11). Catalysed by glutamate 5-kinase: HMI60_04250.
Step 2: L-Glutamyl 5-phosphate => L-Glutamate 5-semialdehyde. L-Glutamate 5-semialdehyde + Orthophosphate + NADP+ <=> L-Glutamyl 5-phosphate + NADPH + H+ (R03313, EC 1.2.1.41). Catalysed by glutamate-5-semialdehyde dehydrogenase: HMI60_04245.
Step 3: L-Glutamate 5-semialdehyde => (S)-1-Pyrroline-5-carboxylate. L-Glutamate 5-semialdehyde <=> (S)-1-Pyrroline-5-carboxylate + H2O (R03314). Non-enzymatic.
Step 4: (S)-1-Pyrroline-5-carboxylate => L-Proline. L-Proline + NADP+ <=> (S)-1-Pyrroline-5-carboxylate + NADPH + H+ (R01251, EC 1.5.1.2). Catalysed by pyrroline-5-carboxylate reductase: HMI60_16000.

## Arginine biosynthesis, ornithine => arginine (module M00844, complete in this genome)
Step 1: Carbamoyl phosphate + L-Ornithine => L-Citrulline. Carbamoyl phosphate + L-Ornithine <=> Orthophosphate + L-Citrulline (R01398, EC 2.1.3.3). Catalysed by ornithine carbamoyltransferase: argF (HMI60_11955).
Step 2: L-Citrulline + L-Aspartate => N-(L-Arginino)succinate. ATP + L-Citrulline + L-Aspartate <=> AMP + Diphosphate + N-(L-Arginino)succinate (R01954, EC 6.3.4.5). Catalysed by argininosuccinate synthase: HMI60_11965.
Step 3: N-(L-Arginino)succinate => L-Arginine + Fumarate. N-(L-Arginino)succinate <=> Fumarate + L-Arginine (R01086, EC 4.3.2.1). Catalysed by argininosuccinate lyase: argH (HMI60_11970).

## Cysteine biosynthesis, serine => cysteine (module M00021, complete in this genome)
Step 1: L-Serine => O-Acetyl-L-serine. L-Serine + Acetyl-CoA <=> O-Acetyl-L-serine + CoA (R00586, EC 2.3.1.30). Catalysed by serine O-acetyltransferase: cysE (HMI60_04515).
Step 2: O-Acetyl-L-serine + Hydrogen sulfide => L-Cysteine. O-Acetyl-L-serine + Hydrogen sulfide <=> L-Cysteine + Acetate (R00897, EC 2.5.1.47). Catalysed by cysteine synthase: cysK (HMI60_04510), HMI60_12655.

## Methionine biosynthesis, aspartate => homoserine => methionine (module M00017, partly present)
Step 1: L-Aspartate => 4-Phospho-L-aspartate. Reaction R00480 (HMI60_07090), as in step 1 of module M00016.
Step 2: 4-Phospho-L-aspartate => L-Aspartate 4-semialdehyde. Reaction R02291 (asd), as in step 2 of module M00016.
Step 3: L-Aspartate 4-semialdehyde => L-Homoserine. Reaction R01773 (HMI60_02380, HMI60_12575), as in step 3 of module M00018. Alternatively: Reaction R01775 (HMI60_02380, HMI60_12575), as in step 3 of module M00018.
Step 4: L-Homoserine => O-Succinyl-L-homoserine. Succinyl-CoA + L-Homoserine <=> CoA + O-Succinyl-L-homoserine (R01777, EC 2.3.1.46). Catalysed by homoserine O-acetyltransferase/O-succinyltransferase: HMI60_11130.
Step 5: O-Succinyl-L-homoserine => L-Cystathionine. O-Succinyl-L-homoserine + L-Cysteine <=> L-Cystathionine + Succinate (R03260, EC 2.5.1.48). Catalysed by cystathionine gamma-synthase: HMI60_08135, HMI60_14745.
Step 6: From the product of step 3: L-Homoserine => O-Phospho-L-homoserine. Reaction R01771 (HMI60_12565), as in step 4 of module M00018.
Step 7: O-Phospho-L-homoserine => L-Cystathionine. Reaction R13363.
Step 8: L-Cystathionine => L-Homocysteine. Reaction R01286.
Step 9: L-Homocysteine => L-Methionine. 5-Methyltetrahydropteroyltri-L-glutamate + L-Homocysteine <=> Tetrahydropteroyltri-L-glutamate + L-Methionine (R04405, EC 2.1.1.14). Catalysed by 5-methyltetrahydropteroyltriglutamate--homocysteine methyltransferase: HMI60_16540.

## Tryptophan biosynthesis, chorismate => tryptophan (module M00023, partly present)
Step 1: Chorismate => Anthranilate. Chorismate + Ammonia <=> Anthranilate + Pyruvate + H2O (R00985, EC 4.1.3.27). Catalysed by anthranilate synthase component I: HMI60_01780. Alternatively: Chorismate + L-Glutamine <=> Anthranilate + Pyruvate + L-Glutamate (R00986, EC 4.1.3.27). Catalysed by anthranilate synthase component I: HMI60_01780.
Step 2: Anthranilate => N-(5-Phospho-D-ribosyl)anthranilate. N-(5-Phospho-D-ribosyl)anthranilate + Diphosphate <=> Anthranilate + 5-Phospho-alpha-D-ribose 1-diphosphate (R01073, EC 2.4.2.18). Catalysed by anthranilate phosphoribosyltransferase: trpD (HMI60_03510).
Step 3: N-(5-Phospho-D-ribosyl)anthranilate <=> 1-(2-Carboxyphenylamino)-1-deoxy-D-ribulose 5-phosphate (R03509, EC 5.3.1.24). Catalysed by phosphoribosylanthranilate isomerase: HMI60_17060; phosphoribosyl isomerase A: priA.
Step 4: 1-(2-Carboxyphenylamino)-1-deoxy-D-ribulose 5-phosphate => Indoleglycerol phosphate. 1-(2-Carboxyphenylamino)-1-deoxy-D-ribulose 5-phosphate <=> Indoleglycerol phosphate + CO2 + H2O (R03508, EC 4.1.1.48). Catalysed by indole-3-glycerol phosphate synthase: trpC (HMI60_01795).
Step 5: Indoleglycerol phosphate => L-Tryptophan. L-Serine + Indoleglycerol phosphate <=> L-Tryptophan + D-Glyceraldehyde 3-phosphate + H2O (R02722, EC 4.2.1.20). Catalysed by tryptophan synthase alpha chain: HMI60_01805; tryptophan synthase beta chain: trpB (HMI60_01800).

## Phenylalanine biosynthesis, chorismate => phenylpyruvate => phenylalanine (module M00024, partly present)
Step 1: Chorismate <=> Prephenate (R01715, EC 5.4.99.5). Catalysed by chorismate mutase: HMI60_13045.
Step 2: Prephenate => Phenylpyruvate. Prephenate <=> Phenylpyruvate + H2O + CO2 (R01373, EC 4.2.1.51). Catalysed by prephenate dehydratase: pheA (HMI60_00630), HMI60_17540.
Step 3: Phenylpyruvate => L-Phenylalanine. L-Phenylalanine + 2-Oxoglutarate <=> Phenylpyruvate + L-Glutamate (R00694, EC 2.6.1.1, 2.6.1.9). Catalysed by aspartate aminotransferase: HMI60_11595, HMI60_14405, HMI60_18945; histidinol-phosphate aminotransferase: HMI60_11795, HMI60_18865.

## Tyrosine biosynthesis, chorismate => HPP => tyrosine (module M00025, partly present)
Step 1: Chorismate => Prephenate. Reaction R01715 (HMI60_13045), as in step 1 of module M00024.
Step 2: Prephenate => 3-(4-Hydroxyphenyl)pyruvate. Prephenate + NAD+ <=> 3-(4-Hydroxyphenyl)pyruvate + CO2 + NADH + H+ (R01728, EC 1.3.1.12). Catalysed by prephenate dehydrogenase: HMI60_00985.
Step 3: 3-(4-Hydroxyphenyl)pyruvate => L-Tyrosine. L-Tyrosine + 2-Oxoglutarate <=> 3-(4-Hydroxyphenyl)pyruvate + L-Glutamate (R00734, EC 2.6.1.1, 2.6.1.9). Catalysed by aspartate aminotransferase: HMI60_11595, HMI60_14405, HMI60_18945; histidinol-phosphate aminotransferase: HMI60_11795, HMI60_18865.

## Isoleucine biosynthesis, pyruvate => 2-oxobutanoate (module M00535, partly present)
Step 1: Pyruvate => (R)-2-Methylmalate. Reaction R07399.
Step 2: (R)-2-Methylmalate => 2-Methylmaleate. (R)-2-Methylmalate <=> 2-Methylmaleate + H2O (R03896, EC 4.2.1.35). Catalysed by 3-isopropylmalate/(R)-2-methylmalate dehydratase large subunit: leuC (HMI60_04865); 3-isopropylmalate/(R)-2-methylmalate dehydratase small subunit: leuD (HMI60_04860).
Step 3: 2-Methylmaleate => D-erythro-3-Methylmalate. 2-Methylmaleate + H2O <=> D-erythro-3-Methylmalate (R03898, EC 4.2.1.35). Catalysed by 3-isopropylmalate/(R)-2-methylmalate dehydratase large subunit: leuC; 3-isopropylmalate/(R)-2-methylmalate dehydratase small subunit: leuD.
Step 4: D-erythro-3-Methylmalate => 2-Oxobutanoate. 2-Oxobutanoate + CO2 + NADH + H+ <=> D-erythro-3-Methylmalate + NAD+ (R00994, EC 1.1.1.85). Catalysed by 3-isopropylmalate dehydrogenase: HMI60_12005.

## Further reactions
L-Threonine => 2-Oxobutanoate. L-Threonine <=> 2-Oxobutanoate + Ammonia (R00996, EC 4.3.1.19). Catalysed by threonine dehydratase: HMI60_10285, HMI60_18065.
L-Methionine => S-Adenosyl-L-methionine. Orthophosphate + Diphosphate + S-Adenosyl-L-methionine <=> ATP + L-Methionine + H2O (R00177, EC 2.5.1.6). Catalysed by S-adenosylmethionine synthetase: HMI60_03755.
L-Arogenate => L-Phenylalanine. L-Arogenate <=> L-Phenylalanine + H2O + CO2 (R00691, EC 4.2.1.51). Catalysed by prephenate dehydratase: pheA, HMI60_17540.
L-Serine + L-Homocysteine => L-Cystathionine. L-Serine + L-Homocysteine <=> L-Cystathionine + H2O (R01290, EC 4.2.1.22). Catalysed by cystathionine beta-synthase: HMI60_14750, HMI60_17680.
D-Ribose 5-phosphate => 5-Phospho-alpha-D-ribose 1-diphosphate. ATP + D-Ribose 5-phosphate <=> AMP + 5-Phospho-alpha-D-ribose 1-diphosphate (R01049, EC 2.7.6.1). Catalysed by ribose-phosphate pyrophosphokinase: HMI60_10560.
Pyruvate => Oxaloacetate. ATP + Pyruvate + HCO3- <=> ADP + Orthophosphate + Oxaloacetate (R00344, EC 6.4.1.1). Catalysed by pyruvate carboxylase: HMI60_01085.
3-Methyl-2-oxobutanoic acid => alpha-Isopropylmalate. alpha-Isopropylmalate + CoA <=> Acetyl-CoA + 3-Methyl-2-oxobutanoic acid + H2O (R01213, EC 2.3.3.13). Catalysed by 2-isopropylmalate synthase: leuA (HMI60_03605).
alpha-Isopropylmalate => (2R,3S)-3-Isopropylmalate. (2R,3S)-3-Isopropylmalate <=> alpha-Isopropylmalate (R10170, EC 4.2.1.33). Catalysed by 3-isopropylmalate/(R)-2-methylmalate dehydratase large subunit: leuC; 3-isopropylmalate/(R)-2-methylmalate dehydratase small subunit: leuD.
(2R,3S)-3-Isopropylmalate => 4-Methyl-2-oxopentanoate. (2R,3S)-3-Isopropylmalate + NAD+ <=> 4-Methyl-2-oxopentanoate + CO2 + NADH + H+ (R10052, EC 1.1.1.85). Catalysed by 3-isopropylmalate dehydrogenase: HMI60_12005.
L-Aspartate <=> Oxaloacetate. L-Aspartate + 2-Oxoglutarate <=> Oxaloacetate + L-Glutamate (R00355, EC 2.6.1.1). Catalysed by aspartate aminotransferase: HMI60_11595, HMI60_14405, HMI60_18945.
L-Aspartate => L-Asparagine. ATP + L-Aspartate + L-Glutamine + H2O <=> AMP + Diphosphate + L-Asparagine + L-Glutamate (R00578, EC 6.3.5.4). Catalysed by asparagine synthase (glutamine-hydrolysing): HMI60_00565.
L-Glutamate => L-Glutamine. ATP + L-Glutamate + Ammonia <=> ADP + Orthophosphate + L-Glutamine (R00253, EC 6.3.1.2). Catalysed by glutamine synthetase: glnA (HMI60_01310), glnA (HMI60_01335).
L-Glutamine => L-Glutamate. 2 L-Glutamate + NADP+ <=> L-Glutamine + 2-Oxoglutarate + NADPH + H+ (R00114, EC 1.4.1.13). Catalysed by glutamate synthase (NADPH) large chain: gltB (HMI60_01815); glutamate synthase (NADPH) small chain: HMI60_01820.
L-Threonine <=> Glycine. L-Threonine <=> Glycine + Acetaldehyde (R00751, EC 4.1.2.48). Catalysed by threonine aldolase: HMI60_01610.
Glycine <=> L-Serine. 5,10-Methylenetetrahydrofolate + Glycine + H2O <=> Tetrahydrofolate + L-Serine (R00945, EC 2.1.2.1). Catalysed by glycine hydroxymethyltransferase: HMI60_09980, HMI60_18540, HMI60_19240.
L-Serine => Pyruvate. L-Serine <=> Pyruvate + Ammonia (R00220, EC 4.3.1.17, 4.3.1.19). Catalysed by L-serine dehydratase: HMI60_01930, HMI60_08730, HMI60_18565, HMI60_19235; threonine dehydratase: HMI60_10285, HMI60_18065.
2-Oxoglutarate <=> L-Glutamate. L-Alanine + 2-Oxoglutarate <=> Pyruvate + L-Glutamate (R00258, EC 2.6.1.2). Catalysed by alanine-synthesizing transaminase: HMI60_13645, HMI60_17485.
(S)-1-Pyrroline-5-carboxylate => L-Proline. L-Proline + NAD+ <=> (S)-1-Pyrroline-5-carboxylate + NADH + H+ (R01248, EC 1.5.1.2). Catalysed by pyrroline-5-carboxylate reductase: HMI60_16000.
O-Phospho-L-serine => L-Cysteine. O-Phospho-L-serine + Hydrogen sulfide <=> L-Cysteine + Orthophosphate (R07274, EC 2.5.1.47). Catalysed by cysteine synthase: cysK, HMI60_12655.
L-Histidinol => L-Histidine. L-Histidinol + 2 NAD+ + H2O <=> L-Histidine + 2 NADH + 2 H+ (R01158, EC 1.1.1.23). Catalysed by histidinol dehydrogenase: hisD.
L-Leucine <=> 4-Methyl-2-oxopentanoate. L-Leucine + 2-Oxoglutarate <=> 4-Methyl-2-oxopentanoate + L-Glutamate (R01090, EC 2.6.1.42). Catalysed by branched-chain amino acid aminotransferase: HMI60_12000.

## Modules complete in this genome
Valine/isoleucine biosynthesis, pyruvate => valine / 2-oxobutanoate => isoleucine (M00019)
Serine biosynthesis, glycerate-3P => serine (M00020)
Cysteine biosynthesis, serine => cysteine (M00021)
Shikimate pathway, phosphoenolpyruvate + erythrose-4P => chorismate (M00022)
Histidine biosynthesis, PRPP => histidine (M00026)
Ornithine biosynthesis, glutamate => ornithine (M00028)
Formaldehyde assimilation, ribulose monophosphate pathway (M00345)
Citrate cycle, first carbon oxidation, oxaloacetate => 2-oxoglutarate (M00010)
Glycolysis, core module involving three-carbon compounds (M00002)
PRPP biosynthesis, ribose-5P => PRPP (M00005)
Pentose phosphate pathway, non-oxidative phase, fructose-6P => ribose-5P (M00007)
Proline biosynthesis, glutamate => proline (M00015)
Lysine biosynthesis, succinyl-DAP pathway, aspartate => lysine (M00016)
Threonine biosynthesis, aspartate => homoserine => threonine (M00018)
Isoleucine biosynthesis, threonine => 2-oxobutanoate => isoleucine (M00570)
Leucine biosynthesis, 2-oxoisovalerate => 2-oxoisocaproate (M00432)
Arginine biosynthesis, ornithine => arginine (M00844)
